A KEGG organism pathway
Organism: Vibrio sp. VB16 (Prokaryotes > Bacteria > other Gammaproteobacteria > Vibrio)
Derived from the reference map by orthology, which does not show that the pathway is active here.
Only part of this genome's gene assignments is listed here.

## Genes
sodB (IUZ65_004370): superoxide dismutase, Fe-Mn family [K04564; EC 1.15.1.1]

The pathway described above: Peroxisome - Vibrio sp. VB16
KEGG pathway viv04146
Class: Cellular Processes > Transport and catabolism

Peroxisomes are essential organelles that play a key role in redox signalling and lipid homeostasis. They contribute to many crucial metabolic processes such as fatty acid oxidation, biosynthesis of ether lipids and free radical detoxification. The biogenesis of peroxisomes starts with the early peroxins PEX3, PEX16 and PEX19 and proceeds via several steps. The import of membrane proteins into peroxisomes needs PEX19 for recognition, targeting and insertion via docking at PEX3. Matrix proteins in the cytosol are recognized by peroxisomal targeting signals (PTS) and transported to the docking complex at the peroxisomal membrane. Peroxisomes' deficiencies lead to severe and often fatal inherited peroxisomal disorders (PD). PDs are usually classified in two groups. The first group is disorders of peroxisome biogenesis which include Zellweger syndrome, and the second group is single peroxisomal enzyme deficiencies.
